Cyanoamino acid metabolism - Limnohabitans sp. MORI2
KEGG pathway limm00460
Organism: Limnohabitans sp. MORI2 (Prokaryotes > Bacteria > Betaproteobacteria > Limnohabitans)
Genes are placed on KEGG's reference pathway by orthology. The organism may not use every step.
Only part of this genome's gene assignments is listed here.
Class: Metabolism > Metabolism of other amino acids

Reactions:
  Glycine <=> L-Serine. 5,10-Methylenetetrahydrofolate + Glycine + H2O <=> Tetrahydrofolate + L-Serine (R00945, EC 2.1.2.1). Catalysed by glycine hydroxymethyltransferase: glyA (LMORI2_08950).
